# Cardiolipin Biosynthesis CL(i-16:0/a-17:0/a-17:0/i-17:0) (PW578733)

Organism: Bos taurus
Category: Metabolic
Propagated by homology from PW375062

## Reactions among these elements
1. Dihydroxyacetone phosphate + NADH => Glycerol 3-phosphate + NAD; enzyme: Glycerol-3-phosphate dehydrogenase [NAD(+)], cytoplasmic (GPD1)

## Proteins
Glycerol-3-phosphate dehydrogenase [NAD(+)], cytoplasmic (GPD1, Q5EA88); Glycerol-3-phosphate dehydrogenase [NAD(+)], cytoplasmic (GPD1, Q2HJE6); Phosphatidate cytidylyltransferase 2 (CDS2, A0JNC1); CDP-diacylglycerol--glycerol-3-phosphate 3-phosphatidyltransferase, mitochondrial (PGS1, Q2KJ28); Glycerol-3-phosphate acyltransferase; 1-Acyl-sn-glycerol-3-phosphate acyltransferase epsilon; Phosphatidylglycerophosphatase and protein-tyrosine phosphatase 1; Cardiolipin synthase

## Genes in the diagram
GPAM, AGPAT4, PTPMT1, CRLS1

## Metabolites
Anteisoheptadecanoyl-CoA; CDP-DG(a-17:0/i-17:0); CDP-DG(i-16:0/a-17:0); Coenzyme A; Cytidine monophosphate; Cytidine triphosphate; Dihydroxyacetone phosphate; Glycerol 3-phosphate; Hydrogen Ion; Isohexadecanoyl-CoA; NAD; NADH; PG(16:0/16:0); Phosphate; Pyrophosphate; Water

## Summary
Cardiolipin (CL) is an important component of the inner mitochondrial membrane where it constitutes about 20% of the total lipid composition. It is essential for the optimal function of numerous enzymes that are involved in mitochondrial energy metabolism (Wikipedia). Cardiolipin biosynthesis occurs mainly in the mitochondria, but there also exists an alternative synthesis route for CDP-diacylglycerol that takes place in the endoplasmic reticulum. This second route may supplement this pathway. All membrane-localized enzymes are coloured dark green in the image. First, dihydroxyacetone phosphate (or glycerone phosphate) from glycolysis is used by the cytosolic enzyme glycerol-3-phosphate dehydrogenase [NAD(+)] to synthesize sn-glycerol 3-phosphate. Second, the mitochondrial outer membrane enzyme glycerol-3-phosphate acyltransferase esterifies an acyl-group to the sn-1 position of sn-glycerol 3-phosphate to form 1-acyl-sn-glycerol 3-phosphate (lysophosphatidic acid or LPA). Third, the enzyme 1-acyl-sn-glycerol-3-phosphate acyltransferase converts LPA into phosphatidic acid (PA or 1,2-diacyl-sn-glycerol 3-phosphate) by esterifying an acyl-group to the sn-2 position of the glycerol backbone. PA is then transferred to the inner mitochondrial membrane to continue cardiolipin synthesis. Fourth, magnesium-dependent phosphatidate cytidylyltransferase catalyzes the conversion of PA into CDP-diacylglycerol. Fifth, CDP-diacylglycerol--glycerol-3-phosphate 3-phosphatidyltransferase synthesizes phosphatidylglycerophosphate (PGP). Sixth, phosphatidylglycerophosphatase and protein-tyrosine phosphatase dephosphorylates PGP to form phosphatidylglycerol (PG). Last, cardiolipin synthase catalyzes the synthesis of cardiolipin by transferring a phosphatidyl group from a second CDP-diacylglycerol to PG. It requires a divalent metal cation cofactor.